Glutathione metabolism - Streptomyces sp. TN58
KEGG pathway sttn00480
Organism: Streptomyces sp. TN58 (Prokaryotes > Bacteria > Actinomycetota > Streptomyces)
Derived from the reference map by orthology, which does not show that the pathway is active here.
Class: Metabolism > Metabolism of other amino acids

Reactions:
* L-Glutamate => gamma-L-Glutamyl-L-cysteine. ATP + L-Glutamate + L-Cysteine <=> ADP + Orthophosphate + gamma-L-Glutamyl-L-cysteine (R00894, EC 6.3.2.2). Catalysed by glutamate---cysteine ligase: BSL84_29580; glutamate---cysteine ligase / carboxylate-amine ligase: BSL84_01655, BSL84_02655, BSL84_10820, BSL84_31480.
* 5-Oxoproline => L-Glutamate. ATP + 5-Oxoproline + 2 H2O <=> ADP + Orthophosphate + L-Glutamate (R00251, EC 3.5.2.9). Catalysed by 5-oxoprolinase (ATP-hydrolysing) subunit A: BSL84_05640.
* Glutathione => Glutathione disulfide. Hydrogen peroxide + 2 Glutathione <=> Glutathione disulfide + 2 H2O (R00274, EC 1.11.1.9). Catalysed by glutathione peroxidase: BSL84_26970.
* Glutathione => Cys-Gly + L-Glutamate. Glutathione + H2O <=> Cys-Gly + L-Glutamate (R00494, EC 3.4.19.13). Catalysed by gamma-glutamyltranspeptidase / glutathione hydrolase: BSL84_27285.
* Cys-Gly => Glycine + L-Cysteine. Cys-Gly + H2O <=> L-Cysteine + Glycine (R00899, EC 3.4.11.1, 3.4.11.2). Catalysed by leucyl aminopeptidase: BSL84_09600; aminopeptidase N: BSL84_08665, BSL84_11510, BSL84_11545.
* Glutathione + L-Amino acid => (5-L-Glutamyl)-L-amino acid + Cys-Gly. Glutathione + L-Amino acid <=> Cys-Gly + (5-L-Glutamyl)-L-amino acid (R01262, EC 2.3.2.2). Catalysed by gamma-glutamyltranspeptidase / glutathione hydrolase: BSL84_27285.
* R-S-Glutathione => R-S-Cysteinylglycine + L-Glutamate. R-S-Glutathione + H2O <=> R-S-Cysteinylglycine + L-Glutamate (R03916, EC 2.3.2.2). Catalysed by gamma-glutamyltranspeptidase / glutathione hydrolase: BSL84_27285.
* R-S-Cysteinylglycine => S-Substituted L-cysteine + Glycine. R-S-Cysteinylglycine + H2O <=> S-Substituted L-cysteine + Glycine (R04951, EC 3.4.11.1, 3.4.11.2). Catalysed by leucyl aminopeptidase: BSL84_09600; aminopeptidase N: BSL84_08665, BSL84_11510, BSL84_11545.
* NADP+ => NADPH. Isocitrate + NADP+ <=> 2-Oxoglutarate + CO2 + NADPH + H+ (R00267, EC 1.1.1.42). Catalysed by isocitrate dehydrogenase: BSL84_28640.
* NADP+ => NADPH. 6-Phospho-D-gluconate + NADP+ <=> D-Ribulose 5-phosphate + CO2 + NADPH + H+ (R01528, EC 1.1.1.44). Catalysed by 6-phosphogluconate dehydrogenase: BSL84_17860, BSL84_29275.
* NADP+ => NADPH. beta-D-Glucose 6-phosphate + NADP+ <=> D-Glucono-1,5-lactone 6-phosphate + NADPH + H+ (R02736, EC 1.1.1.363, 1.1.1.49). Catalysed by glucose-6-phosphate 1-dehydrogenase: BSL84_08310.
* Putrescine => Spermidine. S-Adenosylmethioninamine + Putrescine <=> 5'-Methylthioadenosine + Spermidine (R01920, EC 2.5.1.16). Catalysed by spermidine synthase: BSL84_16880.
* Cadaverine => Aminopropylcadaverine. S-Adenosylmethioninamine + Cadaverine <=> 5'-Methylthioadenosine + Aminopropylcadaverine (R08359, EC 2.5.1.16). Catalysed by spermidine synthase: BSL84_16880.
